Pathway: Metabolic pathways - Phocoenobacter atlanticus (part 5 of 5)
KEGG pathway patl01100
Organism: Phocoenobacter atlanticus (Prokaryotes > Bacteria > other Gammaproteobacteria > Phocoenobacter)
Derived from the reference map by orthology, which does not show that the pathway is active here.

## Further reactions
- Nicotinate D-ribonucleotide <=> Nicotinate D-ribonucleoside. Nicotinate D-ribonucleotide + H2O <=> Nicotinate D-ribonucleoside + Orthophosphate (R03346, EC 3.1.3.5). Catalysed by 5'/3'-nucleotidase: surE; 5'-nucleotidase / UDP-sugar diphosphatase: KGI96_06690.
- Nicotinate D-ribonucleoside <=> Nicotinate. Nicotinate D-ribonucleoside + Orthophosphate <=> Nicotinate + alpha-D-Ribose 1-phosphate + H+ (R02295, EC 2.4.2.1). Catalysed by purine-nucleoside phosphorylase: deoD.
- NAD+ <=> NADP+. ATP + NAD+ <=> ADP + NADP+ (R00104, EC 2.7.1.23). Catalysed by NAD+ kinase: KGI96_00020.
- NAD+ <=> Nicotinamide. NAD+ + Histone N6-acetyl-L-lysine + H2O <=> Nicotinamide + Histone-L-lysine + O-Acetyl-ADP-ribose + H+ (R10633, EC 2.3.1.286). Catalysed by NAD-dependent protein deacetylase/lipoamidase: cobB (KGI96_04055).
- NAD+ <=> Nicotinamide. NAD+ + Protein N6-acetyl-L-lysine + H2O <=> Nicotinamide + Protein lysine + O-Acetyl-ADP-ribose + H+ (R10634, EC 2.3.1.286). Catalysed by NAD-dependent protein deacetylase/lipoamidase: cobB.
- NAD+ <=> NADP+. NADPH + NAD+ + H+ <=> NADP+ + NADH + H+ (R13176, EC 7.1.1.1). Catalysed by proton-translocating NAD(P)+ transhydrogenase subunit alpha: pntA (KGI96_04405); proton-translocating NAD(P)+ transhydrogenase subunit beta: pntB (KGI96_04410).
- dGDP <=> dGTP. dGTP + Pyruvate <=> dGDP + Phosphoenolpyruvate (R01858, EC 2.7.1.40). Catalysed by pyruvate kinase: pyk.
- dGDP <=> dGMP. ATP + dGMP <=> ADP + dGDP (R02090, EC 2.7.4.8). Catalysed by guanylate kinase: gmk.
- dCDP <=> dCMP. ATP + dCMP <=> ADP + dCDP (R01665, EC 2.7.4.25). Catalysed by CMP/dCMP kinase: cmk.
- L-Alanine <=> Pyruvate. L-Alanine + NAD+ + H2O <=> Pyruvate + Ammonia + NADH + H+ (R00396, EC 1.4.1.1). Catalysed by alanine dehydrogenase: ald (KGI96_09430).
- L-Alanine <=> D-Alanine (R00401, EC 5.1.1.1). Catalysed by alanine racemase: alr (KGI96_02485).
- Indole <=> L-Tryptophan. L-Tryptophan + H2O <=> Indole + Pyruvate + Ammonia (R00673, EC 4.1.99.1). Catalysed by tryptophanase: tnaA (KGI96_04110).
- Pyridoxamine phosphate <=> Pyridoxamine. ATP + Pyridoxamine <=> ADP + Pyridoxamine phosphate (R02493, EC 2.7.1.35). Catalysed by pyridoxine kinase: pdxY.
- D-Gluconic acid <=> D-Glucono-1,5-lactone. D-Glucono-1,5-lactone + H2O <=> D-Gluconic acid (R01519, EC 3.1.1.17). Catalysed by gluconolactonase: KGI96_10550.
- D-Gluconic acid <=> 6-Phospho-D-gluconate. ATP + D-Gluconic acid <=> ADP + 6-Phospho-D-gluconate (R01737, EC 2.7.1.12). Catalysed by gluconokinase: KGI96_05440.
- O-Phospho-L-serine <=> L-Cysteine. O-Phospho-L-serine + Hydrogen sulfide <=> L-Cysteine + Orthophosphate (R07274, EC 2.5.1.47). Catalysed by cysteine synthase: cysK.
- Thymidine <=> dTMP. ATP + Thymidine <=> ADP + dTMP (R01567, EC 2.7.1.21). Catalysed by thymidine kinase: KGI96_01880.
- dTTP <=> dTMP. dTTP + H2O <=> dTMP + Diphosphate (R11323, EC 3.6.1.9). Catalysed by nucleoside triphosphate diphosphatase: mazG.
- Thymidine <=> dTMP. dTMP + H2O <=> Thymidine + Orthophosphate (R01569, EC 3.1.3.5, 3.1.3.-). Catalysed by 5'/3'-nucleotidase: surE; pyrimidine 5'-nucleotidase: yjjG; 5'-nucleotidase / UDP-sugar diphosphatase: KGI96_06690.
- Biotin <=> Biotinyl-5'-AMP. ATP + Biotin <=> Diphosphate + Biotinyl-5'-AMP (R01074, EC 6.3.4.15). Catalysed by BirA family transcriptional regulator, biotin operon repressor / biotin---[acetyl-CoA-carboxylase] ligase: KGI96_08175.
- Biotinyl-5'-AMP <=> Holo-[carboxylase]. Biotinyl-5'-AMP + Apo-[carboxylase] <=> AMP + Holo-[carboxylase] (R05145, EC 6.3.4.15). Catalysed by BirA family transcriptional regulator, biotin operon repressor / biotin---[acetyl-CoA-carboxylase] ligase: KGI96_08175.
- HCO3- <=> CO2. HCO3- + H+ <=> CO2 + H2O (R10092, EC 4.2.1.1). Catalysed by carbonic anhydrase: can (KGI96_03410), can (KGI96_03835).
- Starch <=> Dextrin. Starch <=> Dextrin + Maltose (R02112, EC 3.2.1.1). Catalysed by alpha-amylase: KGI96_06815.
- Maltodextrin <=> Maltose. Maltodextrin + H2O <=> Maltose (R11262, EC 3.2.1.1). Catalysed by alpha-amylase: KGI96_06815.
- Maltose <=> D-Glucose. Amylose + n D-Glucose <=> n Maltose (R05196, EC 2.4.1.25). Catalysed by 4-alpha-glucanotransferase: malQ.
- Tetrahydrobiopterin <=> 7,8-Dihydrobiopterin. Tetrahydrobiopterin + NADP+ <=> 7,8-Dihydrobiopterin + NADPH + H+ (R11765, EC 1.5.1.3). Catalysed by dihydrofolate reductase: folA.
- N-Acetylneuraminate <=> N-Acetyl-D-mannosamine. N-Acetylneuraminate <=> N-Acetyl-D-mannosamine + Pyruvate (R01811, EC 4.1.3.3). Catalysed by N-acetylneuraminate lyase: nanA (KGI96_02385).
- Reduced FMN <=> Prenylated FMNH2. Dimethylallyl phosphate + Reduced FMN <=> Prenylated FMNH2 + Orthophosphate (R11225, EC 2.5.1.129). Catalysed by flavin prenyltransferase: KGI96_10950.
- S-(Hydroxymethyl)glutathione <=> S-Formylglutathione. S-(Hydroxymethyl)glutathione + NAD+ <=> S-Formylglutathione + NADH + H+ (R06983, EC 1.1.1.284). Catalysed by S-(hydroxymethyl)glutathione dehydrogenase / alcohol dehydrogenase: KGI96_03790.
- S-Formylglutathione <=> Formate. S-Formylglutathione + H2O <=> Formate + Glutathione (R00527, EC 3.1.2.12). Catalysed by S-formylglutathione hydrolase: fghA (KGI96_03785).
- Trimethylamine <=> Trimethylamine N-oxide. Trimethylamine + 2 Ferricytochrome c + H2O <=> Trimethylamine N-oxide + 2 Ferrocytochrome c + 2 H+ (R02560, EC 1.7.2.3). Catalysed by trimethylamine-N-oxide reductase (cytochrome c): torA (KGI96_02640).
- Molybdoenzyme molybdenum cofactor <=> Guanylyl molybdenum cofactor. Molybdoenzyme molybdenum cofactor + GTP <=> Guanylyl molybdenum cofactor + Diphosphate (R11581, EC 2.7.7.77). Catalysed by molybdenum cofactor guanylyltransferase: KGI96_02610.
- Propanoate <=> Propanoyl phosphate. ATP + Propanoate <=> ADP + Propanoyl phosphate (R01353, EC 2.7.2.1). Catalysed by acetate kinase: KGI96_04230.
- D-Galactosamine 6-phosphate <=> D-Tagatose 6-phosphate. D-Galactosamine 6-phosphate + H2O <=> D-Tagatose 6-phosphate + Ammonia (R08365, EC 3.5.99.-). Catalysed by D-galactosamine 6-phosphate deaminase/isomerase: KGI96_09240.
- D-Tagatose 6-phosphate <=> D-Tagatose 1,6-bisphosphate. D-Tagatose 6-phosphate + ATP <=> D-Tagatose 1,6-bisphosphate + ADP (R03236, EC 2.7.1.11). Catalysed by 6-phosphofructokinase 1: pfkA.
- D-Tagatose 1,6-bisphosphate <=> D-Glyceraldehyde 3-phosphate. D-Tagatose 1,6-bisphosphate <=> Glycerone phosphate + D-Glyceraldehyde 3-phosphate (R01069, EC 4.1.2.40). Catalysed by D-tagatose-1,6-bisphosphate aldolase subunit GatZ/KbaZ: KGI96_09235.
- D-Tagatose 6-phosphate <=> D-Tagatose 1,6-bisphosphate. CTP + D-Tagatose 6-phosphate <=> CDP + D-Tagatose 1,6-bisphosphate (R03237, EC 2.7.1.11). Catalysed by 6-phosphofructokinase 1: pfkA.
- D-Tagatose 6-phosphate <=> D-Tagatose 1,6-bisphosphate. UTP + D-Tagatose 6-phosphate <=> UDP + D-Tagatose 1,6-bisphosphate (R03238, EC 2.7.1.11). Catalysed by 6-phosphofructokinase 1: pfkA.
- D-Tagatose 6-phosphate <=> D-Tagatose 1,6-bisphosphate. ITP + D-Tagatose 6-phosphate <=> IDP + D-Tagatose 1,6-bisphosphate (R03239, EC 2.7.1.11). Catalysed by 6-phosphofructokinase 1: pfkA.
- myo-Inositol 4-phosphate <=> myo-Inositol. myo-Inositol 4-phosphate + H2O <=> myo-Inositol + Orthophosphate (R01186, EC 3.1.3.25). Catalysed by myo-inositol-1(or 4)-monophosphatase: suhB.
- Carboxyspermidine <=> Spermidine. Carboxyspermidine <=> Spermidine + CO2 (R09081, EC 4.1.1.96). Catalysed by carboxynorspermidine decarboxylase: nspC.
- 3,4-Dihydroxymandelaldehyde <=> 3,4-Dihydroxyphenylethyleneglycol. 3,4-Dihydroxyphenylethyleneglycol + NAD+ <=> 3,4-Dihydroxymandelaldehyde + NADH + H+ (R04880, EC 1.1.1.1). Catalysed by S-(hydroxymethyl)glutathione dehydrogenase / alcohol dehydrogenase: KGI96_03790.
- L-Glutamate 5-semialdehyde <=> L-Glutamate. L-Glutamate 5-semialdehyde + NAD+ + H2O <=> L-Glutamate + NADH + H+ (R00245, EC 1.2.1.88). Catalysed by RHH-type transcriptional regulator, proline utilization regulon repressor / proline dehydrogenase / delta 1-pyrroline-5-carboxylate dehydrogenase: putA.
- 3'-Phosphoadenylyl sulfate <=> Adenylyl sulfate. 3'-Phosphoadenylyl sulfate + H2O <=> Adenylyl sulfate + Orthophosphate (R00508, EC 3.1.3.7). Catalysed by 3'(2'), 5'-bisphosphate nucleotidase: cysQ (KGI96_02175).
- Lactose <=> alpha-D-Glucose + D-Galactose. Lactose + H2O <=> alpha-D-Glucose + D-Galactose (R01678, EC 3.2.1.23). Catalysed by beta-galactosidase: KGI96_02085.
- sn-Glycerol 3-phosphate <=> Glycerone phosphate. sn-Glycerol 3-phosphate + NAD+ <=> Glycerone phosphate + NADH + H+ (R00842, EC 1.1.1.94). Catalysed by glycerol-3-phosphate dehydrogenase (NAD(P)+): gpsA (KGI96_05755).
- sn-Glycerol 3-phosphate <=> Glycerone phosphate. sn-Glycerol 3-phosphate + NADP+ <=> Glycerone phosphate + NADPH + H+ (R00844, EC 1.1.1.94). Catalysed by glycerol-3-phosphate dehydrogenase (NAD(P)+): gpsA.
- sn-Glycerol 3-phosphate <=> Glycerone phosphate. sn-Glycerol 3-phosphate + FAD <=> Glycerone phosphate + FADH2 (R00848, EC 1.1.5.3). Catalysed by glycerol-3-phosphate dehydrogenase: KGI96_04375.
- 1,2-Diacyl-sn-glycerol <=> Phosphatidate. ATP + 1,2-Diacyl-sn-glycerol <=> ADP + Phosphatidate (R02240, EC 2.7.1.107). Catalysed by diacylglycerol kinase (ATP): KGI96_10185.
- N-Acetyl-D-glucosamine 6-phosphate <=> D-Glucosamine 6-phosphate. N-Acetyl-D-glucosamine 6-phosphate + H2O <=> D-Glucosamine 6-phosphate + Acetate (R02059, EC 3.5.1.25). Catalysed by N-acetylglucosamine-6-phosphate deacetylase: nagA (KGI96_09265).
- N-Acetyl-D-glucosamine 6-phosphate <=> N-Acetyl-D-mannosamine 6-phosphate (R02087, EC 5.1.3.9). Catalysed by N-acylglucosamine-6-phosphate 2-epimerase: KGI96_02395.
- N-Acetyl-D-glucosamine 6-phosphate <=> N-Acetylmuramic acid 6-phosphate. (R)-Lactate + N-Acetyl-D-glucosamine 6-phosphate <=> N-Acetylmuramic acid 6-phosphate + H2O (R08555, EC 4.2.1.126). Catalysed by N-acetylmuramic acid 6-phosphate etherase: murQ (KGI96_04120).
- Ethylene glycol <=> Glycolaldehyde. Ethylene glycol + NAD+ <=> Glycolaldehyde + NADH + H+ (R01781, EC 1.1.1.77). Catalysed by lactaldehyde reductase: fucO (KGI96_09210).
- CDP-diacylglycerol <=> Phosphatidylglycerophosphate. CDP-diacylglycerol + sn-Glycerol 3-phosphate <=> CMP + Phosphatidylglycerophosphate (R01801, EC 2.7.8.5). Catalysed by CDP-diacylglycerol---glycerol-3-phosphate 3-phosphatidyltransferase: pgsA (KGI96_01865).
- Phosphatidylglycerophosphate <=> Phosphatidylglycerol. Phosphatidylglycerophosphate + H2O <=> Phosphatidylglycerol + Orthophosphate (R02029, EC 3.1.3.27). Catalysed by phosphatidylglycerophosphatase A: KGI96_08050.
- D-Glucose 6-phosphate <=> D-Fructose 6-phosphate (R00771, EC 5.3.1.9). Catalysed by glucose-6-phosphate isomerase: pgi.
- Lactosylceramide <=> Glucosylceramide. Lactosylceramide + H2O <=> Glucosylceramide + D-Galactose (R03355, EC 3.2.1.23). Catalysed by beta-galactosidase: KGI96_02085.
- Cys-Gly <=> Glycine + L-Cysteine. Cys-Gly + H2O <=> L-Cysteine + Glycine (R00899, EC 3.4.11.1, 3.4.11.2, 3.4.11.23, 3.4.13.-). Catalysed by leucyl aminopeptidase: KGI96_06145; aminopeptidase N: pepN (KGI96_01870); dipeptidase D: KGI96_06375; PepB aminopeptidase: pepB (KGI96_01300).
- Glutathione <=> R-S-Glutathione. RX + Glutathione <=> Halide + R-S-Glutathione (R03522, EC 2.5.1.18). Catalysed by glutathione S-transferase: KGI96_03535, KGI96_09375.
- R-S-Cysteinylglycine <=> S-Substituted L-cysteine. R-S-Cysteinylglycine + H2O <=> S-Substituted L-cysteine + Glycine (R04951, EC 3.4.11.1, 3.4.11.2, 3.4.11.23, 3.4.13.-). Catalysed by leucyl aminopeptidase: KGI96_06145; aminopeptidase N: pepN; dipeptidase D: KGI96_06375; PepB aminopeptidase: pepB.
- Glutathione disulfide <=> Glutathione. 2 Glutathione + NADP+ <=> Glutathione disulfide + NADPH + H+ (R00115, EC 1.8.1.7). Catalysed by glutathione reductase (NADPH): gorA (KGI96_07045).
- Glutathione disulfide <=> Glutathione. 2 Glutathione + ROOH <=> Glutathione disulfide + H2O + ROH (R12578, EC 1.11.1.27). Catalysed by glutathione-dependent peroxiredoxin: KGI96_08955.
- L-Fucose <=> L-Fuculose (R03163, EC 5.3.1.25, 5.3.1.3). Catalysed by L-fucose/D-arabinose isomerase: fucI (KGI96_09175).
- L-Fuculose <=> L-Fuculose 1-phosphate. ATP + L-Fuculose <=> ADP + L-Fuculose 1-phosphate (R03241, EC 2.7.1.51). Catalysed by L-fuculokinase: fucK (KGI96_09180).
- L-Fuculose 1-phosphate <=> Glycerone phosphate. L-Fuculose 1-phosphate <=> Glycerone phosphate + (S)-Lactaldehyde (R02262, EC 4.1.2.17). Catalysed by L-fuculose-phosphate aldolase: fucA.
- 4-Hydroxy-2-oxoglutarate <=> Glyoxylate. 4-Hydroxy-2-oxoglutarate <=> Pyruvate + Glyoxylate (R00470, EC 4.1.3.42). Catalysed by 2-dehydro-3-deoxyphosphogluconate aldolase / (4S)-4-hydroxy-2-oxoglutarate aldolase: KGI96_10370.
- L-Asparagine <=> L-Aspartate. L-Asparagine + H2O <=> L-Aspartate + Ammonia (R00485, EC 3.5.1.1). Catalysed by L-asparaginase: KGI96_02735.
- L-Asparagine <=> L-Aspartate. ATP + L-Aspartate + L-Glutamine + H2O <=> AMP + Diphosphate + L-Asparagine + L-Glutamate (R00578, EC 6.3.5.4). Catalysed by asparagine synthase (glutamine-hydrolysing): asnB (KGI96_10215).
- ITP <=> IMP. ITP + H2O <=> IMP + Diphosphate (R00720, EC 3.6.1.66). Catalysed by XTP/dITP diphosphohydrolase: rdgB; nucleoside triphosphate diphosphatase: mazG.
- ITP <=> IDP. ATP + IDP <=> ADP + ITP (R00722, EC 2.7.4.6). Catalysed by nucleoside-diphosphate kinase: ndk.
- Ethanol <=> Acetaldehyde. Ethanol + NAD+ <=> Acetaldehyde + NADH + H+ (R00754, EC 1.1.1.1). Catalysed by S-(hydroxymethyl)glutathione dehydrogenase / alcohol dehydrogenase: KGI96_03790.
- D-Ribose <=> D-Ribose 5-phosphate. ATP + D-Ribose <=> ADP + D-Ribose 5-phosphate (R01051, EC 2.7.1.15). Catalysed by ribokinase: rbsK (KGI96_08640).
- ADP-ribose <=> D-Ribose 5-phosphate. ADP-ribose + H2O <=> AMP + D-Ribose 5-phosphate (R01054, EC 3.6.1.13, 3.6.1.-). Catalysed by ADP-ribose diphosphatase: nudF (KGI96_08335).
- Acyl-[acyl-carrier protein] <=> trans-2,3-Dehydroacyl-[acyl-carrier protein]. Acyl-[acyl-carrier protein] + NADP+ <=> trans-2,3-Dehydroacyl-[acyl-carrier protein] + NADPH + H+ (R01404, EC 1.3.1.10). Catalysed by enoyl-[acyl-carrier protein] reductase I: KGI96_07040.
- D-Xylose <=> D-Xylulose (R01432, EC 5.3.1.5). Catalysed by xylose isomerase: xylA.
- Deoxycytidine <=> dCMP. dCMP + H2O <=> Deoxycytidine + Orthophosphate (R01664, EC 3.1.3.5, 3.1.3.-). Catalysed by 5'/3'-nucleotidase: surE; pyrimidine 5'-nucleotidase: yjjG; 5'-nucleotidase / UDP-sugar diphosphatase: KGI96_06690.
- (R)-S-Lactoylglutathione <=> (R)-Lactate. (R)-S-Lactoylglutathione + H2O <=> Glutathione + (R)-Lactate (R01736, EC 3.1.2.6). Catalysed by hydroxyacylglutathione hydrolase: KGI96_00225, gloB (KGI96_06790).
- Propane-1,2-diol <=> (S)-Lactaldehyde. Propane-1,2-diol + NAD+ <=> (S)-Lactaldehyde + NADH + H+ (R02257, EC 1.1.1.77). Catalysed by lactaldehyde reductase: fucO.
- Nicotinamide-beta-riboside <=> Nicotinamide. Nicotinamide-beta-riboside + Orthophosphate <=> Nicotinamide + alpha-D-Ribose 1-phosphate (R02294, EC 2.4.2.1). Catalysed by purine-nucleoside phosphorylase: deoD.
- Nicotinamide-beta-riboside <=> Nicotinamide D-ribonucleotide. Nicotinamide D-ribonucleotide + H2O <=> Nicotinamide-beta-riboside + Orthophosphate (R02323, EC 3.1.3.5). Catalysed by 5'/3'-nucleotidase: surE; 5'-nucleotidase / UDP-sugar diphosphatase: KGI96_06690.
- Nicotinamide D-ribonucleotide <=> NAD+. NAD+ + H2O <=> AMP + Nicotinamide D-ribonucleotide (R00103, EC 3.6.1.22, 3.6.1.9). Catalysed by NAD+ diphosphatase: nudC; nucleoside triphosphate diphosphatase: mazG.
- Nicotinamide D-ribonucleotide <=> NAD+. ATP + Nicotinamide D-ribonucleotide <=> Diphosphate + NAD+ (R00137, EC 2.7.7.1). Catalysed by HTH-type transcriptional regulator, transcriptional repressor of NAD biosynthesis genes: nadR.
- Nicotinamide-beta-riboside <=> Nicotinamide D-ribonucleotide. ATP + Nicotinamide-beta-riboside <=> ADP + Nicotinamide D-ribonucleotide (R02324, EC 2.7.1.22). Catalysed by HTH-type transcriptional regulator, transcriptional repressor of NAD biosynthesis genes: nadR.
- Deoxycytidine <=> Deoxyuridine. Deoxycytidine + H2O <=> Deoxyuridine + Ammonia (R02485, EC 3.5.4.5). Catalysed by cytidine deaminase: cdd.
- Deoxyuridine <=> dUMP. ATP + Deoxyuridine <=> ADP + dUMP (R02099, EC 2.7.1.21). Catalysed by thymidine kinase: KGI96_01880.
- Deoxyuridine <=> dUMP. dUMP + H2O <=> Deoxyuridine + Orthophosphate (R02102, EC 3.1.3.5, 3.1.3.-). Catalysed by 5'/3'-nucleotidase: surE; pyrimidine 5'-nucleotidase: yjjG; 5'-nucleotidase / UDP-sugar diphosphatase: KGI96_06690.
- Deoxyuridine <=> Uracil. Deoxyuridine + Orthophosphate <=> Uracil + 2-Deoxy-D-ribose 1-phosphate (R02484, EC 2.4.2.3, 2.4.2.1). Catalysed by uridine phosphorylase: udp; purine-nucleoside phosphorylase: deoD.
- (R)-S-Lactoylglutathione <=> Methylglyoxal. (R)-S-Lactoylglutathione <=> Glutathione + Methylglyoxal (R02530, EC 4.4.1.5). Catalysed by lactoylglutathione lyase: gloA (KGI96_06220).
- beta-D-Fructose 6-phosphate <=> alpha-D-Glucose 6-phosphate. alpha-D-Glucose 6-phosphate <=> beta-D-Fructose 6-phosphate (R02740, EC 5.3.1.9). Catalysed by glucose-6-phosphate isomerase: pgi.
- 2-Deoxy-D-ribose 5-phosphate <=> D-Glyceraldehyde 3-phosphate. 2-Deoxy-D-ribose 5-phosphate <=> D-Glyceraldehyde 3-phosphate + Acetaldehyde (R01066, EC 4.1.2.4). Catalysed by deoxyribose-phosphate aldolase: deoC (KGI96_05295).
- 2-Deoxy-D-ribose 5-phosphate <=> Deoxyribose. 2-Deoxy-D-ribose 5-phosphate + ADP <=> Deoxyribose + ATP (R02750, EC 2.7.1.15). Catalysed by ribokinase: rbsK.
- 3-Oxoacyl-[acyl-carrier protein] <=> (3R)-3-Hydroxyacyl-[acyl-carrier protein]. (3R)-3-Hydroxyacyl-[acyl-carrier protein] + NADP+ <=> 3-Oxoacyl-[acyl-carrier protein] + NADPH + H+ (R02767, EC 1.1.1.100). Catalysed by 3-oxoacyl-[acyl-carrier protein] reductase: fabG.
- (3R)-3-Hydroxyacyl-[acyl-carrier protein] <=> trans-2,3-Dehydroacyl-[acyl-carrier protein]. (3R)-3-Hydroxyacyl-[acyl-carrier protein] <=> trans-2,3-Dehydroacyl-[acyl-carrier protein] + H2O (R10208, EC 4.2.1.59). Catalysed by 3-hydroxyacyl-[acyl-carrier protein] dehydratase / trans-2-decenoyl-[acyl-carrier protein] isomerase: fabA; 3-hydroxyacyl-[acyl-carrier-protein] dehydratase: fabZ.
- UDP-N-acetylmuramoyl-L-alanine <=> UDP-N-acetylmuramoyl-L-alanyl-D-glutamate. ATP + UDP-N-acetylmuramoyl-L-alanine + D-Glutamate <=> ADP + Orthophosphate + UDP-N-acetylmuramoyl-L-alanyl-D-glutamate (R02783, EC 6.3.2.9). Catalysed by UDP-N-acetylmuramoylalanine--D-glutamate ligase: murD (KGI96_10885).
- UDP-N-acetylmuramoyl-L-alanyl-gamma-D-glutamyl-L-lysine <=> UDPMurNAc(oyl-L-Ala-D-gamma-Glu-L-Lys-D-Ala-D-Ala). ATP + UDP-N-acetylmuramoyl-L-alanyl-gamma-D-glutamyl-L-lysine + D-Alanyl-D-alanine <=> ADP + Orthophosphate + UDPMurNAc(oyl-L-Ala-D-gamma-Glu-L-Lys-D-Ala-D-Ala) (R04573, EC 6.3.2.10). Catalysed by UDP-N-acetylmuramoyl-tripeptide--D-alanyl-D-alanine ligase: murF.
- UDPMurNAc(oyl-L-Ala-D-gamma-Glu-L-Lys-D-Ala-D-Ala) <=> MurAc(oyl-L-Ala-D-gamma-Glu-L-Lys-D-Ala-D-Ala)-diphospho-undecaprenol. UDPMurNAc(oyl-L-Ala-D-gamma-Glu-L-Lys-D-Ala-D-Ala) + di-trans,poly-cis-Undecaprenyl phosphate <=> UMP + MurAc(oyl-L-Ala-D-gamma-Glu-L-Lys-D-Ala-D-Ala)-diphospho-undecaprenol (R05629, EC 2.7.8.13). Catalysed by phospho-N-acetylmuramoyl-pentapeptide-transferase: mraY.
- MurAc(oyl-L-Ala-D-gamma-Glu-L-Lys-D-Ala-D-Ala)-diphospho-undecaprenol <=> Undecaprenyl-diphospho-N-acetylmuramoyl-(N-acetylglucosamine)-L-alanyl-gamma-D-glutamyl-L-lysyl-D-alanyl-D-alanine. MurAc(oyl-L-Ala-D-gamma-Glu-L-Lys-D-Ala-D-Ala)-diphospho-undecaprenol + UDP-N-acetyl-alpha-D-glucosamine <=> Undecaprenyl-diphospho-N-acetylmuramoyl-(N-acetylglucosamine)-L-alanyl-gamma-D-glutamyl-L-lysyl-D-alanyl-D-alanine + UDP (R05662, EC 2.4.1.227). Catalysed by UDP-N-acetylglucosamine--N-acetylmuramyl-(pentapeptide) pyrophosphoryl-undecaprenol N-acetylglucosamine transferase: murG.
- XTP <=> Xanthosine 5'-phosphate. XTP + H2O <=> Xanthosine 5'-phosphate + Diphosphate (R02720, EC 3.6.1.66). Catalysed by XTP/dITP diphosphohydrolase: rdgB.
- Pantetheine <=> Pantetheine 4'-phosphate. ATP + Pantetheine <=> ADP + Pantetheine 4'-phosphate (R02971, EC 2.7.1.33). Catalysed by type I pantothenate kinase: coaA.
- UDP-N-acetylmuramoyl-L-alanine <=> UDP-N-acetylmuramate. ATP + UDP-N-acetylmuramate + L-Alanine <=> ADP + Orthophosphate + UDP-N-acetylmuramoyl-L-alanine (R03193, EC 6.3.2.8). Catalysed by UDP-N-acetylmuramate--alanine ligase: murC (KGI96_10900).
- 3-Hydroxyphenylacetate <=> 3,4-Dihydroxyphenylacetate. 3-Hydroxyphenylacetate + Oxygen + NADH + H+ <=> 3,4-Dihydroxyphenylacetate + NAD+ + H2O (R03299, EC 1.14.14.9). Catalysed by flavin reductase (NADH): hpaC.
- 2',3'-Cyclic AMP <=> 3'-AMP. 2',3'-Cyclic AMP + H2O <=> 3'-AMP (R03537, EC 3.1.4.16). Catalysed by 2',3'-cyclic-nucleotide 2'-phosphodiesterase / 3'-nucleotidase: KGI96_00040.
- 3'-AMP <=> Adenosine. 3'-AMP + H2O <=> Adenosine + Orthophosphate (R01562, EC 3.1.3.6). Catalysed by 2',3'-cyclic-nucleotide 2'-phosphodiesterase / 3'-nucleotidase: KGI96_00040; 5'/3'-nucleotidase: surE.
- 2',3'-Cyclic UMP <=> 3'-UMP. 2',3'-Cyclic UMP + H2O <=> 3'-UMP (R03538, EC 3.1.4.16). Catalysed by 2',3'-cyclic-nucleotide 2'-phosphodiesterase / 3'-nucleotidase: KGI96_00040.
- 3'-UMP <=> Uridine. 3'-UMP + H2O <=> Uridine + Orthophosphate (R01877, EC 3.1.3.6). Catalysed by 2',3'-cyclic-nucleotide 2'-phosphodiesterase / 3'-nucleotidase: KGI96_00040; 5'/3'-nucleotidase: surE.
- Carbamate <=> Carbamoyl phosphate. ATP + Carbamate <=> ADP + Carbamoyl phosphate (R01395, EC 2.7.2.2). Catalysed by carbamate kinase: arcC.
- Glutaminyl-tRNA <=> L-Glutamine. ATP + L-Glutamine + tRNA(Gln) <=> AMP + Diphosphate + Glutaminyl-tRNA (R03652, EC 6.1.1.18). Catalysed by glutaminyl-tRNA synthetase: glnS (KGI96_06320).
- 2',3'-Cyclic CMP <=> 3'-CMP. 2',3'-Cyclic CMP + H2O <=> 3'-CMP (R03929, EC 3.1.4.16). Catalysed by 2',3'-cyclic-nucleotide 2'-phosphodiesterase / 3'-nucleotidase: KGI96_00040.
- 3'-CMP <=> Cytidine. 3'-CMP + H2O <=> Cytidine + Orthophosphate (R02370, EC 3.1.3.6). Catalysed by 2',3'-cyclic-nucleotide 2'-phosphodiesterase / 3'-nucleotidase: KGI96_00040; 5'/3'-nucleotidase: surE.
- L-Selenocystathionine <=> Selenohomocysteine. L-Selenocystathionine + H2O <=> Selenohomocysteine + Ammonia + Pyruvate (R04941, EC 4.4.1.13). Catalysed by cysteine-S-conjugate beta-lyase: KGI96_10650; cysteine-S-conjugate beta-lyase: KGI96_10705.
- L-Selenomethionine <=> Selenomethionyl-tRNA(Met). ATP + L-Selenomethionine + tRNA(Met) <=> AMP + Diphosphate + Selenomethionyl-tRNA(Met) (R04773, EC 6.1.1.10). Catalysed by methionyl-tRNA synthetase: metG (KGI96_06650).
- 2',3'-Cyclic GMP <=> Guanosine 3'-phosphate. 2',3'-Cyclic GMP + H2O <=> Guanosine 3'-phosphate (R05135, EC 3.1.4.16). Catalysed by 2',3'-cyclic-nucleotide 2'-phosphodiesterase / 3'-nucleotidase: KGI96_00040.
- Guanosine 3'-phosphate <=> Guanosine. Guanosine 3'-phosphate + H2O <=> Guanosine + Orthophosphate (R02148, EC 3.1.3.6). Catalysed by 2',3'-cyclic-nucleotide 2'-phosphodiesterase / 3'-nucleotidase: KGI96_00040; 5'/3'-nucleotidase: surE.
- trans-3-Chloroallyl aldehyde <=> trans-3-Chloro-2-propene-1-ol. trans-3-Chloro-2-propene-1-ol + NAD+ <=> trans-3-Chloroallyl aldehyde + NADH + H+ (R05233, EC 1.1.1.1). Catalysed by S-(hydroxymethyl)glutathione dehydrogenase / alcohol dehydrogenase: KGI96_03790.
- cis-3-Chloroallyl aldehyde <=> cis-3-Chloro-2-propene-1-ol. cis-3-Chloro-2-propene-1-ol + NAD+ <=> cis-3-Chloroallyl aldehyde + NADH + H+ (R05234, EC 1.1.1.1). Catalysed by S-(hydroxymethyl)glutathione dehydrogenase / alcohol dehydrogenase: KGI96_03790.
- N-Acetyl-D-galactosamine <=> N-Acetyl-D-galactosamine 6-phosphate. N-Acetyl-D-galactosamine + Protein N(pi)-phospho-L-histidine <=> N-Acetyl-D-galactosamine 6-phosphate + Protein histidine (R08366, EC 2.7.1.-). Catalysed by N-acetylgalactosamine PTS system EIIA component: KGI96_09260; N-acetylgalactosamine PTS system EIIB component: agaV (KGI96_09245); N-acetylgalactosamine PTS system EIIC component: KGI96_09250; N-acetylgalactosamine PTS system EIID component: KGI96_09255.
- D-Galactosamine <=> D-Galactosamine 6-phosphate. D-Galactosamine + Protein N(pi)-phospho-L-histidine <=> D-Galactosamine 6-phosphate + Protein histidine (R08367, EC 2.7.1.-). Catalysed by N-acetylgalactosamine PTS system EIIA component: KGI96_09260; galactosamine PTS system EIIB component: agaB (KGI96_08005); galactosamine PTS system EIIC component: agaC (KGI96_08010); galactosamine PTS system EIID component: agaD (KGI96_08015).
- FADH2 <=> FAD. FADH2 + NAD+ <=> FAD + NADH + H+ (R09748, EC 1.5.1.36). Catalysed by flavin reductase (NADH): hpaC.
- Reduced riboflavin <=> Riboflavin. Reduced riboflavin + NAD+ <=> Riboflavin + NADH + H+ (R09750, EC 1.5.1.36). Catalysed by flavin reductase (NADH): hpaC.
- 1D-chiro-Inositol <=> 1-Keto-D-chiro-inositol. 1D-chiro-Inositol + NAD+ <=> 1-Keto-D-chiro-inositol + NADH + H+ (R09951, EC 1.1.1.369). Catalysed by myo-inositol 2-dehydrogenase / D-chiro-inositol 1-dehydrogenase: iolG.
- Propan-2-ol <=> Acetone. Acetone + NADPH + H+ <=> Propan-2-ol + NADP+ (R01550, EC 1.1.1.80). Catalysed by isopropanol dehydrogenase (NADP+): KGI96_02165.
- L-Allothreonine <=> L-2-Amino-3-oxobutanoic acid. L-Allothreonine + NADP+ <=> L-2-Amino-3-oxobutanoic acid + NADPH + H+ (R10851, EC 1.1.1.381). Catalysed by 3-hydroxy acid dehydrogenase / malonic semialdehyde reductase: KGI96_06670.
- (S)-2-Aminobutanoate <=> 2-Oxobutanoate. (S)-2-Aminobutanoate + 2-Oxoglutarate <=> 2-Oxobutanoate + L-Glutamate (R10991, EC 2.6.1.42). Catalysed by branched-chain amino acid aminotransferase: KGI96_03110.
- H. pylori KDO2-lipid IVA <=> Stearoyl-KDO2-lipid IVA. Octadecanoyl-[acyl-carrier protein] + H. pylori KDO2-lipid IVA <=> Stearoyl-KDO2-lipid IVA + Acyl-carrier protein (R12193, EC 2.3.1.-). Catalysed by Kdo2-lipid IVA lauroyltransferase/acyltransferase: lpxL.
- Acyl-[acyl-carrier protein] + Malonyl-[acyl-carrier protein] <=> 3-Oxoacyl-[acyl-carrier protein] + CO2 + Acyl-carrier protein (R02768, EC 2.3.1.41). Catalysed by 3-oxoacyl-[acyl-carrier-protein] synthase I: fabB.

## Other genes on the map
- atpB (KGI96_09015): F0F1 ATP synthase subunit A [K02108]
- atpF (KGI96_09025): F0F1 ATP synthase subunit B [K02109]
- atpE (KGI96_09020): F0F1 ATP synthase subunit C [K02110]
- atpA (KGI96_09035): F0F1 ATP synthase subunit alpha [K02111; EC 7.1.2.2, 7.2.2.1]
- atpD (KGI96_09045): F0F1 ATP synthase subunit beta [K02112; EC 7.1.2.2, 7.2.2.1]
- atpH (KGI96_09030): F0F1 ATP synthase subunit delta [K02113]
- atpC (KGI96_09050): F0F1 ATP synthase subunit epsilon [K02114]
- atpG (KGI96_09040): F0F1 ATP synthase subunit gamma [K02115]
- fucU (KGI96_09185): L-fucose mutarotase [K02431; EC 5.1.3.29]
- KGI96_02425: glucosamine-6-phosphate deaminase [K02564; EC 3.5.99.6]
- rfaC (KGI96_08405): lipopolysaccharide heptosyltransferase RfaC [K02841; EC 2.4.99.23]
- waaF (KGI96_08410): lipopolysaccharide heptosyltransferase II [K02843; EC 2.4.99.24]
- KGI96_01705: O-antigen ligase family protein [K02847; EC 2.4.99.26]
- torC (KGI96_02635): pentaheme c-type cytochrome TorC [K03532]
- torD (KGI96_02645): molecular chaperone TorD [K03533]
- KGI96_05390: cell division protein FtsI [K03587; EC 3.4.16.4]
- mtgA (KGI96_02890): monofunctional biosynthetic peptidoglycan transglycosylase [K03814; EC 2.4.99.28]
- mrcB (KGI96_09435): penicillin-binding protein 1B [K05365; EC 2.4.99.28, 3.4.16.4]
- KGI96_08090: penicillin-binding protein 1A [K05366; EC 2.4.99.28, 3.4.16.4]
- mrdA (KGI96_08860): penicillin-binding protein 2 [K05515; EC 3.4.16.4]
- KGI96_08845: serine hydrolase [K07258; EC 3.4.16.4]

## Modules complete in this genome
- Valine/isoleucine biosynthesis, pyruvate => valine / 2-oxobutanoate => isoleucine (M00019)
- Serine biosynthesis, glycerate-3P => serine (M00020)
- Shikimate pathway, phosphoenolpyruvate + erythrose-4P => chorismate (M00022)
- Tetrahydrofolate biosynthesis, GTP => THF (M00126)
- Adenine ribonucleotide biosynthesis, IMP => ADP,ATP (M00049)
- Guanine ribonucleotide biosynthesis, IMP => GDP,GTP (M00050)
- Pyrimidine ribonucleotide biosynthesis, UMP => UDP/UTP,CDP/CTP (M00052)
- Deoxyribonucleotide biosynthesis, ADP/GDP/CDP/UDP => dATP/dGTP/dCTP/dUTP (M00053)
- beta-Oxidation, acyl-CoA synthesis (M00086)
- KDO2-lipid A biosynthesis, Raetz pathway, LpxL-LpxM type (M00060)
- Glucuronate degradation, glucuronate => pyruvate + glyceraldehyde-3P (M00061)
- CMP-KDO biosynthesis, ribulose-5P => CMP-KDO (M00063)
- ADP-LDmanHep biosynthesis, sedoheptulose-7P => ADP-LDmanHep (M00064)
- Citrate cycle, first carbon oxidation, oxaloacetate => 2-oxoglutarate (M00010)
- Glycolysis, core module involving three-carbon compounds (M00002)
- Gluconeogenesis, oxaloacetate => fructose-6P (M00003)
- Pentose phosphate pathway (Pentose phosphate cycle) (M00004)
- PRPP biosynthesis, ribose-5P => PRPP (M00005)
- Pentose phosphate pathway, oxidative phase, glucose-6P => ribulose-5P (M00006)
- Ubiquinone biosynthesis, prokaryotes, chorismate (+ polyprenyl-PP) => ubiquinol (M00117)
- Pentose phosphate pathway, non-oxidative phase, fructose-6P => ribose-5P (M00007)
- Threonine biosynthesis, aspartate => homoserine => threonine (M00018)
- Coenzyme A biosynthesis, pantothenate => CoA (M00120)
- Ascorbate degradation, ascorbate => D-xylulose-5P (M00550)
- Betaine biosynthesis, choline => betaine (M00555)
- Galactose degradation, Leloir pathway, galactose => alpha-D-glucose-1P (M00632)
- UDP-Gal biosynthesis, Gal => UDP-Gal (M00554)
- Isoleucine biosynthesis, threonine => 2-oxobutanoate => isoleucine (M00570)
- F-type ATPase, prokaryotes and chloroplasts (M00157)
- Phosphate acetyltransferase-acetate kinase pathway, acetyl-CoA => acetate (M00579)
- Leucine biosynthesis, 2-oxoisovalerate => 2-oxoisocaproate (M00432)
- Fatty acid biosynthesis, initiation (M00082)
- Fatty acid biosynthesis, elongation (M00083)
- CAM (Crassulacean acid metabolism), dark (M00168)
- Pyruvate oxidation, pyruvate => acetyl-CoA (M00307)
- Phosphatidylethanolamine (PE) biosynthesis, PA => PS => PE (M00093)
- Arginine biosynthesis, ornithine => arginine (M00844)
- Glycogen biosynthesis, glucose-1P => glycogen/starch (M00854)
- Lipoic acid biosynthesis, plants and bacteria, octanoyl-ACP => dihydrolipoyl-E2/H (M00881)
- Molybdenum cofactor biosynthesis, GTP => molybdenum cofactor (M00880)
- Pyrimidine deoxyribonucleotide biosynthesis, UDP => dTTP (M00938)
- Proline degradation, proline => glutamate (M00970)
- UDP-GlcNAc biosynthesis, prokaryotes, Fru-6P => UDP-GlcNAc (M00909)
- Pyridoxal phosphate biosynthesis, R5P + glyceraldehyde-3P + glutamine => pyridoxal-P (M00916)
- UDP-MurNAc biosynthesis, Fru-6P => UDP-MurNAc (M00995)
